Organism: Rattus norvegicus
Category: Metabolic
Propagated by homology from PW020573

Summary:
A triglyceride (TG, triacylglycerol, TAG, or triacylglyceride) is an ester derived from glycerol and three fatty acids. Triglycerides are the main constituents of body fat in humans and other animals, as well as vegetable fat. They are also present in the blood to enable the bidirectional transference of adipose fat and blood glucose from the liver, and are a major component of human skin oils. (Wikipedia) De novo biosynthesis of triglycerides is also known as the phosphatidic acid pathway, and it is mainly associated with the liver and adipose tissue. All membrane-localized enzymes are coloured dark green in the image. First, dihydroxyacetone phosphate (or glycerone phosphate) from glycolysis is used by the cytosolic enzyme glycerol-3-phosphate dehydrogenase [NAD(+)] to synthesize sn-glycerol 3-phosphate. Second, the mitochondrial outer membrane enzyme glycerol-3-phosphate acyltransferase esterifies an acyl-group to the sn-1 position of sn-glycerol 3-phosphate to form 1-acyl-sn-glycerol 3-phosphate (lysophosphatidic acid or LPA). The next three steps are localized to the endoplasmic reticulum membrane. The enzyme 1-acyl-sn-glycerol-3-phosphate acyltransferase converts LPA into phosphatidic acid (1,2-diacyl-sn-glycerol 3-phosphate) by esterifying an acyl-group to the sn-2 position of the glycerol backbone. Next, magnesium-dependent phosphatidate phosphatase catalyzes the conversion of phosphatidic acid into diacylglycerol. Last, the enzyme diacylglycerol O-acyltransferase synthesizes triacylglycerol from diacylglycerol and a fatty acyl-CoA.

Reactions among these elements:
1. Dihydroxyacetone phosphate + NADH => Glycerol 3-phosphate + NAD; catalysed by Glycerol-3-phosphate dehydrogenase [NAD(+)], cytoplasmic
2. Docosanoyl-CoA + Glycerol 3-phosphate => Coenzyme A + LysoPA(22:0/0:0); catalysed by Glycerol-3-phosphate acyltransferase (Gpat2)
3. LysoPA(22:0/0:0) + Oleoyl-CoA => Coenzyme A + PA(22:0/18:1(9Z)); catalysed by 1-Acyl-sn-glycerol-3-phosphate acyltransferase
4. PA(22:0/18:1(9Z)) + Water => DG(22:0/18:1(9Z)/0:0) + Phosphate; catalysed by Phosphatidate phosphatase
5. DG(22:0/18:1(9Z)/0:0) + Docosanoyl-CoA => TG(22:0/18:1(9Z)/22:0) + Coenzyme A; catalysed by Diacylglycerol O-acyltransferase

Proteins:
Glycerol-3-phosphate dehydrogenase [NAD(+)], cytoplasmic (Gpd1, Q5I0F4)

Metabolites:
Coenzyme A; DG(22:0/18:1(9Z)/0:0); Dihydroxyacetone phosphate; Docosanoyl-CoA; Glycerol 3-phosphate; Hydrogen Ion; LysoPA(22:0/0:0); NAD; NADH; Oleoyl-CoA; PA(22:0/18:1(9Z)); Phosphate; TG(22:0/18:1(9Z)/22:0); Water

Pathway: De Novo Triacylglycerol Biosynthesis TG(22:0/18:1(9Z)/22:0) (PW171219)